GCF_001457615_Pseud (hariszaf/metabolic_toy_model): Purine metabolism
Organism: an organism or community that the file does not name
3 reactions and 4 genes.
The model file names no subsystems; reactions are grouped by the subsystem or pathway that their identifiers have in BiGG, VMH, KEGG or MetaCyc, so a group may be only a fragment of its pathway.

1. DGTP:pyruvate 2-O-phosphotransferase, cytosol (AGPOP), EC 2.7.1.40
   DGDP + H+ + Phosphoenolpyruvate -> DGTP + Pyruvate  (cytosol)
   Genes: NZ_LN831024_1_3565 or NZ_LN831024_1_4540

2. Ribosylpyrimidine nucleosidase (GNNUC), EC 3.2.2.1, 3.2.2.8
   Guanosine + H2O -> Guanine + D-Ribose  (cytosol)
   Genes: NZ_LN831024_1_152

3. Nucleoside diphosphate kinase  ATPIDP (NDPK9), EC 2.7.4.6
   ATP + IDP <-> ADP + ITP  (cytosol)
   Genes: NZ_LN831024_1_1141

Genes: NZ_LN831024_1_3565, NZ_LN831024_1_4540, NZ_LN831024_1_152, NZ_LN831024_1_1141